One subsystem of AGORA2 Enterococcus faecalis B2557, a genome-scale metabolic model of Enterococcus faecalis B2557, version 2.01: 14 reactions and 7 genes.

1. (S)-2-methylbutanoyl-CoA:enzyme N6-(dihydrolipoyl)lysine S-(2-methylbutanoyl)transferase, EC 2.3.1.168
   2-methylbutanoyl-CoA(4-) + dihydrolipoamide <-> S-(2-Methylbutanoyl)-dihydrolipoamide + CoA  (cytosol)
   Genes: SA3_RS12290
   MetaNetX MNXR80058

2. 3-methylbutanoyl-CoA:enzyme N6-(dihydrolipoyl)lysine, EC 2.3.1.168
   dihydrolipoamide + Isovaleryl-CoA <-> S-(2-Methylbutanoyl)-dihydrolipoamide + CoA  (cytosol)
   Genes: SA3_RS12290
   MetaNetX MNXR80105

3. LPAMMBT2, EC 1.2.4.4
   2-Methyl-1-hydroxybutyl-TPP + lipoamide <-> S-(2-Methylbutanoyl)-dihydrolipoamide + Thiamine diphosphate  (cytosol)
   Genes: SA3_RS12295 and SA3_RS12300
   MetaNetX MNXR80309

4. Branched-chain alpha-keto acid dehydrogenase, E1 component, beta subunit (EC 1.2.4.4)
   3-methyl-2-oxobutanoate + H+ + Thiamine diphosphate -> 2-Methyl-1-hydroxypropyl-TPP + CO2  (cytosol)
   Genes: SA3_RS12295 and SA3_RS12300
   MetaNetX MNXR75110

5. LPAMMPT, EC 1.2.4.4
   2-Methyl-1-hydroxypropyl-TPP + lipoamide <-> S-(2-Methylpropanoyl)-dihydrolipoamide + Thiamine diphosphate  (cytosol)
   Genes: SA3_RS12295 and SA3_RS12300
   MetaNetX MNXR80306

6. 2-methylpropanoyl-coa[c]:enzyme N6-(dihydrolipoyl)lysine, EC 2.3.1.168
   dihydrolipoamide + isobutyryl-CoA(4-) <-> S-(2-Methylpropanoyl)-dihydrolipoamide + CoA  (cytosol)
   Genes: SA3_RS12290
   MetaNetX MNXR79575

7. 3 methyl 2 oxopentanoate decarboxylase, EC 1.2.4.4
   3-methyl-2-oxopentanoate + H+ + Thiamine diphosphate -> 2-Methyl-1-hydroxybutyl-TPP + CO2  (cytosol)
   Genes: SA3_RS12295 and SA3_RS12300
   MetaNetX MNXR80308

8. 4-methyl-2-oxopentanoate decarboxylase, EC 1.2.4.4
   4-methyl-2-oxopentanoate + H+ + Thiamine diphosphate -> 3-Methyl-1-hydroxybutyl-TPP + CO2  (cytosol)
   Genes: SA3_RS12300 and SA3_RS12295
   MetaNetX MNXR75112

9. LPAMMBT, EC 1.2.4.4
   3-Methyl-1-hydroxybutyl-TPP + lipoamide <-> S-(3-Methylbutanoyl)-dihydrolipoamide + Thiamine diphosphate  (cytosol)
   Genes: SA3_RS12300 and SA3_RS12295
   MetaNetX MNXR80307

10. pyruvatethiamin diphosphate acetaldehydetransferase, EC 2.2.1.6
   H+ + Pyruvate + Thiamine diphosphate -> CO2 + Hydroxy ethyl Thiamin diphosphate  (cytosol)
   Genes: SA3_RS10150 or (SA3_RS10840 and SA3_RS10845)
   MetaNetX MNXR73600

11. Lipoamide synthase, EC 1.2.4.1
   S-Acetyldihydrolipoamide + Thiamine diphosphate -> Hydroxy ethyl Thiamin diphosphate + lipoamide  (cytosol)
   Genes: SA3_RS10845 and SA3_RS10840
   MetaNetX MNXR79609

12. Isoleucine Transaminase, EC 2.6.1.42
   2-Oxoglutarate + L-isoleucine <-> 3-methyl-2-oxopentanoate + L-glutamate  (cytosol)
   Genes: 1157359.3.1723_18.peg
   Rhea 24804; KEGG R02199; MetaNetX MNXR96228

13. Leucine Transaminase, EC 2.6.1.42, 2.6.1.6, 2.6.1.67
   2-Oxoglutarate + L-leucine <-> 4-methyl-2-oxopentanoate + L-glutamate  (cytosol)
   Genes: 1157359.3.1723_18.peg
   Rhea 18324; KEGG R01090; MetaNetX MNXR96229

14. Valine Transaminase, EC 2.6.1.42, 2.6.1.6
   2-Oxoglutarate + L-valine <-> 3-methyl-2-oxobutanoate + L-glutamate  (cytosol)
   Genes: 1157359.3.1723_18.peg
   KEGG R01214; MetaNetX MNXR96230

Genes: SA3_RS12290, SA3_RS12295, SA3_RS12300, SA3_RS10150, SA3_RS10840, SA3_RS10845, 1157359.3.1723_18.peg

Subsystem: Valine, leucine, and isoleucine metabolism